One subsystem of AGORA2 Citrobacter sp KTE30, a genome-scale metabolic model of Citrobacter sp KTE30, version 2.01: 11 reactions and 21 genes.

1. Formate Dehydrogenase, EC 1.2.1.2
   Formate + NAD+ → CO2 + NADH  (cytosol)
   Genes: (WC1_RS12265 or WC1_RS12670) or (WC1_RS12655 or WC1_RS12660) or WC1_RS12665 or WC1_RS04915 or (WC1_RS00585 or WC1_RS00590 or WC1_RS0122785) or WC1_RS00600 or (WC1_RS00595 or WC1_RS12270) or WC1_RS00580

2. Glycolaldehyde dehydrogenase, EC 1.2.1.21
   glycolaldehyde + H2O + NAD+ ⇌ glycolate + 2 H+ + NADH  (cytosol)
   Genes: WC1_RS12235

3. Glyoxylate synthase, reversible, EC 2.3.3.9
   CoA + H+ + L-malate ⇌ Acetyl-CoA + glyoxylate + H2O  (cytosol)
   Genes: WC1_RS22555

4. lacaldehyde reductase (S-propane-1,2-diol forming), EC 1.1.1.77
   H+ + (S)-lactaldehyde + NADH ⇌ (S)-propane-1,2-diol + NAD+  (cytosol)
   Genes: WC1_RS05730

5. Phosphoglycolate Phosphatase, EC 3.1.3.18
   2-phosphonatoglycolate(3-) + H2O → glycolate + phosphate  (cytosol)
   Genes: WC1_RS02990

6. (R,R)-tartrate carboxy-lyase (D-glycerate-forming), irreversible
   H+ + L-tartrate → CO2 + D-glycerate  (cytosol)
   Genes: WC1_RS11285 and WC1_RS11285

7. tartronate semialdehyde reductase, NADP, EC 1.1.1.60
   2-Hydroxy-3-oxopropanoate + H+ + NADPH ⇌ D-glycerate + NADP+  (cytosol)
   Genes: WC1_RS04160

8. L(+)-tartrate dehydratase, EC 4.2.1.32
   L-tartrate → H2O + Oxaloacetate  (cytosol)
   Genes: WC1_RS04575 or WC1_RS04580

9. tartrate dehydrogenase, EC 1.1.1.93
   NAD+ + L-tartrate ⇌ H+ + NADH + Oxaloglycolate  (cytosol)
   Genes: WC1_RS11285 and WC1_RS11285

10. meso-Tartaric acid:NAD+ oxidoreductase, EC 1.1.1.93
   NAD+ + meso-Tartrate ⇌ H+ + NADH + Oxaloglycolate  (cytosol)
   Genes: WC1_RS11285 and WC1_RS11285

11. tartronate semialdehyde reductase irreversible
   2-Hydroxy-3-oxopropanoate + H+ + NADH → D-glycerate + NAD+  (cytosol)
   Genes: WC1_RS04160

Subsystem: Glyoxylate and dicarboxylate metabolism